Reactions with no subsystem in an organism or community that the file does not name
Subsystem of bin61.mdl (vicru93/Community-scale-metabolic-modelling-in-AD), a genome-scale metabolic model of an organism or community that the file does not name. It holds 77 reactions and 192 genes.

- ATP + CoA + fa6 → PPi + AMP + fa6coa in the cytosol. FACOAL160(ISO) (EC 6.2.1.3), encoded by bin61.fa_assembly.RAST.CDS.244 and bin61.fa_assembly.RAST.CDS.1226 and bin61.fa_assembly.RAST.CDS.1226_mRNA and bin61.fa_assembly.RAST.CDS.244_mRNA. MetaNetX MNXR134818.
- Glycerol-3-phosphate + CDP-1,2-diisopentadecanoylglycerol ⇌ CMP + Diisopentadecanoylphosphatidylglycerophosphate in the cytosol. isopentadecanoyl-CDPdiacylglycerol:sn-glycerol-3-phosphate 3-phosphatidyltransferase (EC 2.7.8.5), encoded by bin61.fa_assembly.RAST.CDS.1272 and bin61.fa_assembly.RAST.CDS.1272_mRNA. MetaNetX MNXR136258.
- H2O + Gly-Phe ⇌ Glycine + L-Phenylalanine in the cytosol. Gly-Phe aminopeptidase (EC 3.4.11.2), encoded by (bin61.fa_assembly.RAST.CDS.638_mRNA and bin61.fa_assembly.RAST.CDS.638) or (bin61.fa_assembly.RAST.CDS.1464_mRNA and bin61.fa_assembly.RAST.CDS.1464). MetaNetX MNXR100357.
- H2O + L-alanylglycine ⇌ Glycine + L-Alanine in the cytosol. aminopeptidase (EC 3.4.13.18), encoded by (bin61.fa_assembly.RAST.CDS.638_mRNA and bin61.fa_assembly.RAST.CDS.638) or (bin61.fa_assembly.RAST.CDS.1464_mRNA and bin61.fa_assembly.RAST.CDS.1464). Rhea 36468; MetaNetX MNXR123346.
- H2O + Gly-Tyr ⇌ Glycine + L-Tyrosine in the cytosol. Gly-Try aminopeptidase (EC 3.4.11.2), encoded by (bin61.fa_assembly.RAST.CDS.638_mRNA and bin61.fa_assembly.RAST.CDS.638) or (bin61.fa_assembly.RAST.CDS.1464_mRNA and bin61.fa_assembly.RAST.CDS.1464). MetaNetX MNXR129847.
- H2O + Gly-Gln ⇌ Glycine + L-Glutamine in the cytosol. aminopeptidase (EC 3.4.13.18), encoded by (bin61.fa_assembly.RAST.CDS.638_mRNA and bin61.fa_assembly.RAST.CDS.638) or (bin61.fa_assembly.RAST.CDS.1464_mRNA and bin61.fa_assembly.RAST.CDS.1464). Rhea 37316; MetaNetX MNXR123351.
- H2O + Gly-Cys ⇌ Glycine + L-Cysteine in the cytosol. Gly-Cys aminopeptidase (EC 3.4.11.2), encoded by (bin61.fa_assembly.RAST.CDS.638_mRNA and bin61.fa_assembly.RAST.CDS.638) or (bin61.fa_assembly.RAST.CDS.1464_mRNA and bin61.fa_assembly.RAST.CDS.1464). MetaNetX MNXR137157.
- 0.388589 L-Glutamate + 27.685 H2O + 35.595 ATP + 0.904338 Glycine + 0.759012 L-Alanine + 0.506271 L-Lysine + 0.356206 L-Aspartate + 0.437557 L-Arginine + 0.388589 L-Glutamine + 0.318295 L-Serine + 0.226677 L-Methionine + 0.0837204 L-Tryptophan + 0.274066 L-Phenylalanine + 0.21404 L-Tyrosine + 0.135058 L-Cysteine + 0.665814 L-Leucine + 0.140587 L-Histidine + 0.326983 L-Proline + 0.356206 L-Asparagine + 0.624744 L-Valine + 0.374372 L-Threonine + 0.428869 L-Isoleucine → Protein + 35.595 ADP + 35.595 Phosphate + 35.595 H+ in the cytosol. Protein synthesis (B. subtilis), encoded by bin61.fa_assembly.RAST.CDS.1133 and bin61.fa_assembly.RAST.CDS.647_mRNA and bin61.fa_assembly.RAST.CDS.633 and bin61.fa_assembly.RAST.CDS.642_mRNA and bin61.fa_assembly.RAST.CDS.641 and bin61.fa_assembly.RAST.CDS.646 and bin61.fa_assembly.RAST.CDS.630 and bin61.fa_assembly.RAST.CDS.1454 and bin61.fa_assembly.RAST.CDS.1058_mRNA and bin61.fa_assembly.RAST.CDS.929_mRNA and bin61.fa_assembly.RAST.CDS.645 and bin61.fa_assembly.RAST.CDS.1468_mRNA and bin61.fa_assembly.RAST.CDS.650 and bin61.fa_assembly.RAST.CDS.1132_mRNA and bin61.fa_assembly.RAST.CDS.1271 and bin61.fa_assembly.RAST.CDS.844_mRNA and bin61.fa_assembly.RAST.CDS.545 and bin61.fa_assembly.RAST.CDS.1223 and bin61.fa_assembly.RAST.CDS.933 and bin61.fa_assembly.RAST.CDS.650_mRNA and bin61.fa_assembly.RAST.CDS.1236_mRNA and bin61.fa_assembly.RAST.CDS.1468 and bin61.fa_assembly.RAST.CDS.649_mRNA and bin61.fa_assembly.RAST.CDS.1230 and bin61.fa_assembly.RAST.CDS.641_mRNA and bin61.fa_assembly.RAST.CDS.651 and bin61.fa_assembly.RAST.CDS.1236 and bin61.fa_assembly.RAST.CDS.644_mRNA and bin61.fa_assembly.RAST.CDS.1469_mRNA and bin61.fa_assembly.RAST.CDS.721 and bin61.fa_assembly.RAST.CDS.1243 and bin61.fa_assembly.RAST.CDS.545_mRNA and bin61.fa_assembly.RAST.CDS.544_mRNA and bin61.fa_assembly.RAST.CDS.139 and bin61.fa_assembly.RAST.CDS.1136_mRNA and bin61.fa_assembly.RAST.CDS.461_mRNA and bin61.fa_assembly.RAST.CDS.630_mRNA and bin61.fa_assembly.RAST.CDS.652 and bin61.fa_assembly.RAST.CDS.1138 and bin61.fa_assembly.RAST.CDS.634_mRNA and bin61.fa_assembly.RAST.CDS.1110 and bin61.fa_assembly.RAST.CDS.1059 and bin61.fa_assembly.RAST.CDS.682 and bin61.fa_assembly.RAST.CDS.1059_mRNA and bin61.fa_assembly.RAST.CDS.897_mRNA and bin61.fa_assembly.RAST.CDS.1135_mRNA and bin61.fa_assembly.RAST.CDS.845_mRNA and bin61.fa_assembly.RAST.CDS.1296 and bin61.fa_assembly.RAST.CDS.845 and bin61.fa_assembly.RAST.CDS.593 and bin61.fa_assembly.RAST.CDS.635 and bin61.fa_assembly.RAST.CDS.139_mRNA and bin61.fa_assembly.RAST.CDS.1133_mRNA and bin61.fa_assembly.RAST.CDS.679 and bin61.fa_assembly.RAST.CDS.1135 and bin61.fa_assembly.RAST.CDS.933_mRNA and bin61.fa_assembly.RAST.CDS.646_mRNA and bin61.fa_assembly.RAST.CDS.1296_mRNA and bin61.fa_assembly.RAST.CDS.643 and bin61.fa_assembly.RAST.CDS.1271_mRNA and bin61.fa_assembly.RAST.CDS.1097 and bin61.fa_assembly.RAST.CDS.648 and bin61.fa_assembly.RAST.CDS.680 and bin61.fa_assembly.RAST.CDS.897 and bin61.fa_assembly.RAST.CDS.542_mRNA and bin61.fa_assembly.RAST.CDS.944_mRNA and bin61.fa_assembly.RAST.CDS.1299_mRNA and bin61.fa_assembly.RAST.CDS.1104 and bin61.fa_assembly.RAST.CDS.1104_mRNA and bin61.fa_assembly.RAST.CDS.633_mRNA and bin61.fa_assembly.RAST.CDS.929 and bin61.fa_assembly.RAST.CDS.461 and bin61.fa_assembly.RAST.CDS.1058 and bin61.fa_assembly.RAST.CDS.593_mRNA and bin61.fa_assembly.RAST.CDS.644 and bin61.fa_assembly.RAST.CDS.1139_mRNA and bin61.fa_assembly.RAST.CDS.647 and bin61.fa_assembly.RAST.CDS.1243_mRNA and bin61.fa_assembly.RAST.CDS.1223_mRNA and bin61.fa_assembly.RAST.CDS.1222_mRNA and bin61.fa_assembly.RAST.CDS.1292 and bin61.fa_assembly.RAST.CDS.1136 and bin61.fa_assembly.RAST.CDS.542 and bin61.fa_assembly.RAST.CDS.648_mRNA and bin61.fa_assembly.RAST.CDS.643_mRNA and bin61.fa_assembly.RAST.CDS.1292_mRNA and bin61.fa_assembly.RAST.CDS.1139 and bin61.fa_assembly.RAST.CDS.651_mRNA and bin61.fa_assembly.RAST.CDS.642 and bin61.fa_assembly.RAST.CDS.45 and bin61.fa_assembly.RAST.CDS.1299 and bin61.fa_assembly.RAST.CDS.1134 and bin61.fa_assembly.RAST.CDS.1137 and bin61.fa_assembly.RAST.CDS.695 and bin61.fa_assembly.RAST.CDS.1454_mRNA and bin61.fa_assembly.RAST.CDS.844 and bin61.fa_assembly.RAST.CDS.721_mRNA and bin61.fa_assembly.RAST.CDS.1132 and bin61.fa_assembly.RAST.CDS.1469 and bin61.fa_assembly.RAST.CDS.1110_mRNA and bin61.fa_assembly.RAST.CDS.544 and bin61.fa_assembly.RAST.CDS.634 and bin61.fa_assembly.RAST.CDS.450 and bin61.fa_assembly.RAST.CDS.1137_mRNA and bin61.fa_assembly.RAST.CDS.652_mRNA and bin61.fa_assembly.RAST.CDS.649 and bin61.fa_assembly.RAST.CDS.645_mRNA and bin61.fa_assembly.RAST.CDS.313 and bin61.fa_assembly.RAST.CDS.1134_mRNA and bin61.fa_assembly.RAST.CDS.1222 and bin61.fa_assembly.RAST.CDS.1138_mRNA and bin61.fa_assembly.RAST.CDS.632 and bin61.fa_assembly.RAST.CDS.63 and bin61.fa_assembly.RAST.CDS.450_mRNA and bin61.fa_assembly.RAST.CDS.63_mRNA and bin61.fa_assembly.RAST.CDS.944. MetaNetX MNXR134852.
- 0.0121667 DNA + 0.544167 Protein + 0.191167 mRNA + 0.00160004 CoA + 0.00160004 ACP + 0.00160004 NAD + 0.00160004 NADP + 0.00160004 K+ + 0.00160004 Mg + 0.00160004 fe3 + 0.00160004 Ca2+ + 0.00160004 Cl- + 0.00160004 Co2+ + 0.00160004 Cu2+ + 0.00160004 FAD + 0.00160004 Fe2+ + 0.00160004 Mn2+ + 0.00160004 Sulfate + 0.00160004 Zn2+ + 0.00160004 Pyridoxal phosphate + 0.00160004 Riboflavin + 0.00160004 S-Adenosyl-L-methionine + 0.00160004 10-Formyltetrahydrofolate + 0.00160004 Tetrahydrofolate + 0.00160004 5-Methyltetrahydrofolate + 0.00160004 GSH + 0.00160004 Heme + 0.00160004 Siroheme + 0.00160004 Spermidine + 0.00160004 Putrescine + 0.00160004 TPP + 0.00160004 Ubiquinone-8 + 0.00160004 2-Demethylmenaquinone 8 + 0.00160004 Menaquinone 8 + 0.00160004 Calomide + 0.0248035 Stearoylcardiolipin (B. subtilis) + 0.0248035 Phosphatidylglycerol dioctadecanoyl + 0.0248035 phosphatidylethanolamine dioctadecanoyl + 0.0320793 Lauroyl-KDO2-lipid IV(A) + 0.0320793 Bactoprenyl diphosphate + 0.0320793 Peptidoglycan polymer (n subunits) + 40 ATP + 40 H2O → 0.00160004 apo-ACP + 39.9984 Phosphate + 0.00160004 Dimethylbenzimidazole + 0.00160004 Cobinamide + 0.0320793 Peptidoglycan polymer (n-1 subunits) + 40 ADP + 40 H+ + Biomass in the cytosol. GramNegativeBiomass, no gene assigned.
- Undecaprenyl-diphospho-N-acetylmuramoyl--N-acetylglucosamine-L-ala-D-glu-meso-2-6-diaminopimeloyl-D-ala-D-ala + Peptidoglycan polymer (n-1 subunits) → Bactoprenyl diphosphate + Peptidoglycan polymer (n subunits) in the cytosol. Peptidoglycan subunit synthesis, no gene assigned. MetaNetX MNXR136199.
- H2O + Gly-Leu ⇌ Glycine + L-Leucine in the cytosol. Gly-Leu aminopeptidase (EC 3.4.11.2), encoded by (bin61.fa_assembly.RAST.CDS.638_mRNA and bin61.fa_assembly.RAST.CDS.638) or (bin61.fa_assembly.RAST.CDS.1464_mRNA and bin61.fa_assembly.RAST.CDS.1464). MetaNetX MNXR100349.
- H2O + Gly-Met ⇌ Glycine + L-Methionine in the cytosol. aminopeptidase (EC 3.4.13.18), encoded by (bin61.fa_assembly.RAST.CDS.638_mRNA and bin61.fa_assembly.RAST.CDS.638) or (bin61.fa_assembly.RAST.CDS.1464_mRNA and bin61.fa_assembly.RAST.CDS.1464). Rhea 37324; MetaNetX MNXR123343.
- H2O + gly-asn-L ⇌ Glycine + L-Asparagine in the cytosol. methionyl aminopeptidase, encoded by (bin61.fa_assembly.RAST.CDS.638_mRNA and bin61.fa_assembly.RAST.CDS.638) or (bin61.fa_assembly.RAST.CDS.1464_mRNA and bin61.fa_assembly.RAST.CDS.1464). MetaNetX MNXR137145.
- H2O + H+ + met-L-ala-L ⇌ L-Alanine + L-Methionine in the cytosol. methionyl aminopeptidase, encoded by (bin61.fa_assembly.RAST.CDS.638_mRNA and bin61.fa_assembly.RAST.CDS.638) or (bin61.fa_assembly.RAST.CDS.1464_mRNA and bin61.fa_assembly.RAST.CDS.1464). MetaNetX MNXR137141.
- H2O + ala-L-Thr-L ⇌ L-Alanine + L-Threonine in the cytosol. methionyl aminopeptidase, encoded by (bin61.fa_assembly.RAST.CDS.638_mRNA and bin61.fa_assembly.RAST.CDS.638) or (bin61.fa_assembly.RAST.CDS.1464_mRNA and bin61.fa_assembly.RAST.CDS.1464). MetaNetX MNXR137144.
- H2O + Ala-Gln ⇌ L-Alanine + L-Glutamine in the cytosol. aminopeptidase (EC 3.4.13.18), encoded by bin61.fa_assembly.RAST.CDS.1464_mRNA and bin61.fa_assembly.RAST.CDS.1464. Rhea 37276; MetaNetX MNXR123345.
- H2O + ala-L-glu-L ⇌ L-Glutamate + L-Alanine in the cytosol. methionyl aminopeptidase, encoded by (bin61.fa_assembly.RAST.CDS.638_mRNA and bin61.fa_assembly.RAST.CDS.638) or (bin61.fa_assembly.RAST.CDS.1464_mRNA and bin61.fa_assembly.RAST.CDS.1464). MetaNetX MNXR137143.
- H2O + ala-L-asp-L ⇌ L-Alanine + L-Aspartate in the cytosol. aminopeptidase (EC 3.4.13.18), encoded by (bin61.fa_assembly.RAST.CDS.638_mRNA and bin61.fa_assembly.RAST.CDS.638) or (bin61.fa_assembly.RAST.CDS.1464_mRNA and bin61.fa_assembly.RAST.CDS.1464). Rhea 37268; MetaNetX MNXR123344.
- H2O + Ala-His ⇌ L-Alanine + L-Histidine in the cytosol. aminopeptidase (EC 3.4.13.18), encoded by (bin61.fa_assembly.RAST.CDS.638_mRNA and bin61.fa_assembly.RAST.CDS.638) or (bin61.fa_assembly.RAST.CDS.1464_mRNA and bin61.fa_assembly.RAST.CDS.1464). Rhea 37284; MetaNetX MNXR123347, MNXR142490.
- NADPH + H+ + 13-methyl-3-oxo-tetra-decanoyl-ACP ⇌ NADP + 13-methyl-3-hydroxy-tetra-decanoyl-ACP in the cytosol. 13-methyl-3-oxo-tetra-decanoyl-ACP:NADP+ oxidoreductase (EC 1.1.1.0), encoded by bin61.fa_assembly.RAST.CDS.666_mRNA and bin61.fa_assembly.RAST.CDS.666. MetaNetX MNXR134898.
- NADPH + H+ + 8-methyl-3-oxo-nonanoyl-ACP ⇌ NADP + 8-methyl-3-hydroxy-nonanoyl-ACP in the cytosol. 8-methyl-3-oxo-nonanoyl-ACP:NADP+ oxidoreductase (EC 1.1.1.0), encoded by bin61.fa_assembly.RAST.CDS.666_mRNA and bin61.fa_assembly.RAST.CDS.666. MetaNetX MNXR134915.
- H2O + gly-pro-L → Glycine + L-Proline in the cytosol. methionyl aminopeptidase, encoded by (bin61.fa_assembly.RAST.CDS.638_mRNA and bin61.fa_assembly.RAST.CDS.638) or (bin61.fa_assembly.RAST.CDS.1464_mRNA and bin61.fa_assembly.RAST.CDS.1464). MetaNetX MNXR137142.
- ATP + CoA + fa4 → PPi + AMP + fa4coa in the cytosol. FACOAL150(anteiso) (EC 6.2.1.3), encoded by bin61.fa_assembly.RAST.CDS.244 and bin61.fa_assembly.RAST.CDS.1226 and bin61.fa_assembly.RAST.CDS.1226_mRNA and bin61.fa_assembly.RAST.CDS.244_mRNA. MetaNetX MNXR134816.
- NADPH + H+ + 3-Oxooctodecanoyl-ACP ⇌ NADP + 3-Hydroxyoctodecanoyl-ACP in the cytosol. 3-Hydroxyoctodecanoyl-ACP:NADP+ oxidoreductase (EC 1.1.1.0), encoded by bin61.fa_assembly.RAST.CDS.666_mRNA and bin61.fa_assembly.RAST.CDS.666. MetaNetX MNXR134956.
- Glycerol-3-phosphate + CDP-1,2-dianteisopentadecanoylglycerol ⇌ CMP + Dianteisopentadecanoylphosphatidylglycerophosphate in the cytosol. anteisopentadecanoyl-CDPdiacylglycerol:sn-glycerol-3-phosphate 3-phosphatidyltransferase (EC 2.7.8.5), encoded by bin61.fa_assembly.RAST.CDS.1272 and bin61.fa_assembly.RAST.CDS.1272_mRNA. MetaNetX MNXR136259.
- NADPH + H+ + 4-methyl-3-oxo-pentanoyl-ACP ⇌ NADP + 4-methyl-3-hydroxy-pentanoyl-ACP in the cytosol. 4-methyl-3-oxo-pentanoyl-ACP:NADP+ oxidoreductase (EC 1.1.1.0), encoded by bin61.fa_assembly.RAST.CDS.666_mRNA and bin61.fa_assembly.RAST.CDS.666. MetaNetX MNXR134907.
- NADPH + H+ + 10-methyl-3-oxo-undecanoyl-ACP ⇌ NADP + 10-methyl-3-hydroxy-undecanoyl-ACP in the cytosol. 10-methyl-3-oxo-undecanoyl-ACP:NADP+ oxidoreductase (EC 1.1.1.0), encoded by bin61.fa_assembly.RAST.CDS.666_mRNA and bin61.fa_assembly.RAST.CDS.666. MetaNetX MNXR134919.
- NADPH + H+ + 5-methyl-3-oxo-hexanoyl-ACP ⇌ NADP + 5-methyl-3-hydroxy-hexanoyl-ACP in the cytosol. 5-methyl-3-oxo-hexanoyl-ACP:NADP+ oxidoreductase (EC 1.1.1.0), encoded by bin61.fa_assembly.RAST.CDS.666_mRNA and bin61.fa_assembly.RAST.CDS.666. MetaNetX MNXR134882.
- H2O + Brachiose → 2 D-Glucose in the cytosol. Isomaltose 6-alpha-D-glucanohydrolase (EC 3.2.1.10), encoded by bin61.fa_assembly.RAST.CDS.899 and bin61.fa_assembly.RAST.CDS.899_mRNA. MetaNetX MNXR101625.
- H2O + alpha-Methyl-D-glucoside ⇌ D-Glucose + Methanol in the cytosol. beta-glucosidase (methyl-alpha-D-glucoside) (EC 3.2.1.21), encoded by bin61.fa_assembly.RAST.CDS.976_mRNA and bin61.fa_assembly.RAST.CDS.980 and bin61.fa_assembly.RAST.CDS.980_mRNA and bin61.fa_assembly.RAST.CDS.976. MetaNetX MNXR96247.
- H2O + beta-Methylglucoside ⇌ D-Glucose + Methanol in the cytosol. beta-glucosidase (EC 3.2.1.21), encoded by bin61.fa_assembly.RAST.CDS.976_mRNA and bin61.fa_assembly.RAST.CDS.980 and bin61.fa_assembly.RAST.CDS.980_mRNA and bin61.fa_assembly.RAST.CDS.976. MetaNetX MNXR96248.
- Glycerol-3-phosphate + CDP-1,2-diisohexadecanoylglycerol ⇌ CMP + Diisohexadecanoylphosphatidylglycerophosphate in the cytosol. isohexadecanoyl-CDPdiacylglycerol:sn-glycerol-3-phosphate 3-phosphatidyltransferase (EC 2.7.8.5), encoded by bin61.fa_assembly.RAST.CDS.1272 and bin61.fa_assembly.RAST.CDS.1272_mRNA. MetaNetX MNXR136260.
- NADPH + H+ + 7-methyl-3-oxo-octanoyl-ACP ⇌ NADP + 7-methyl-3-hydroxy-octanoyl-ACP in the cytosol. 7-methyl-3-oxo-octanoyl-ACP:NADP+ oxidoreductase (EC 1.1.1.0), encoded by bin61.fa_assembly.RAST.CDS.666_mRNA and bin61.fa_assembly.RAST.CDS.666. MetaNetX MNXR134886.
- H2O + Ala-Leu → L-Alanine + L-Leucine in the cytosol. aminopeptidase (EC 3.4.13.18), encoded by (bin61.fa_assembly.RAST.CDS.638_mRNA and bin61.fa_assembly.RAST.CDS.638) or (bin61.fa_assembly.RAST.CDS.1464_mRNA and bin61.fa_assembly.RAST.CDS.1464). Rhea 37292; MetaNetX MNXR123348.
- ATP + CoA + fa12 → PPi + AMP + fa12coa in the cytosol. FACOAL170(anteiso) (EC 6.2.1.3), encoded by bin61.fa_assembly.RAST.CDS.244 and bin61.fa_assembly.RAST.CDS.1226 and bin61.fa_assembly.RAST.CDS.1226_mRNA and bin61.fa_assembly.RAST.CDS.244_mRNA. MetaNetX MNXR134819.
- NADPH + H+ + 14-methyl-3-oxo-pentadecanoyl-ACP ⇌ NADP + 14-methyl-3-hydroxy-pentadecanoyl-ACP in the cytosol. 14-methyl-3-oxo-pentadecanoyl-ACP:NADP+ oxidoreductase (EC 1.1.1.0), encoded by bin61.fa_assembly.RAST.CDS.666_mRNA and bin61.fa_assembly.RAST.CDS.666. MetaNetX MNXR134927.
- NADPH + H+ + 6-methyl-3-oxo-octanoyl-ACP ⇌ NADP + 6-methyl-3-hydroxy-octanoyl-ACP in the cytosol. 6-methyl-3-oxo-octanoyl-ACP:NADP+ oxidoreductase (EC 1.1.1.0), encoded by bin61.fa_assembly.RAST.CDS.666_mRNA and bin61.fa_assembly.RAST.CDS.666. MetaNetX MNXR134861.
- NADPH + H+ + 12-methyl-3-oxo-tetra-decanoyl-ACP ⇌ NADP + 12-methyl-3-hydroxy-tetra-decanoyl-ACP in the cytosol. 12-methyl-3-oxo-tetra-decanoyl-ACP:NADP+ oxidoreductase (EC 1.1.1.0), encoded by bin61.fa_assembly.RAST.CDS.666_mRNA and bin61.fa_assembly.RAST.CDS.666. MetaNetX MNXR134873.
- NADPH + H+ + 14-methyl-3-oxo-hexa-decanoyl-ACP ⇌ NADP + 14-methyl-3-hydroxy-hexa-decanoyl-ACP in the cytosol. 14-methyl-3-oxo-hexa-decanoyl-ACP:NADP+ oxidoreductase (EC 1.1.1.0), encoded by bin61.fa_assembly.RAST.CDS.666_mRNA and bin61.fa_assembly.RAST.CDS.666. MetaNetX MNXR134877.
- 5 H2O + Dextrin → 6 D-Glucose in the cytosol. Maltodextrin glucosidase (dextrin), encoded by bin61.fa_assembly.RAST.CDS.899 and bin61.fa_assembly.RAST.CDS.899_mRNA. MetaNetX MNXR136140.
- NADPH + H+ + 11-methyl-3-oxo-dodecanoyl-ACP ⇌ NADP + 11-methyl-3-hydroxy-dodecanoyl-ACP in the cytosol. 11-methyl-3-oxo-dodecanoyl-ACP:NADP+ oxidoreductase (EC 1.1.1.0), encoded by bin61.fa_assembly.RAST.CDS.666_mRNA and bin61.fa_assembly.RAST.CDS.666. MetaNetX MNXR134894.
- NADPH + H+ + 15-methyl-3-oxo-hexa-decanoyl-ACP ⇌ NADP + 15-methyl-3-hydroxy-hexa-decanoyl-ACP in the cytosol. 15-methyl-3-oxo-hexa-decanoyl-ACP:NADP+ oxidoreductase (EC 1.1.1.0), encoded by bin61.fa_assembly.RAST.CDS.666_mRNA and bin61.fa_assembly.RAST.CDS.666. MetaNetX MNXR134902.
- NADPH + H+ + 9-methyl-3-oxo-decanoyl-ACP ⇌ NADP + 9-methyl-3-hydroxy-decanoyl-ACP in the cytosol. 9-methyl-3-oxo-decanoyl-ACP:NADP+ oxidoreductase (EC 1.1.1.0), encoded by bin61.fa_assembly.RAST.CDS.666_mRNA and bin61.fa_assembly.RAST.CDS.666. MetaNetX MNXR134890.
- 0.516638 dATP + 0.516638 dGTP + 0.516638 dCTP + 0.516638 TTP → DNA + 2.06655 PPi in the cytosol. DNA synthesis, encoded by bin61.fa_assembly.RAST.CDS.1458_mRNA and bin61.fa_assembly.RAST.CDS.622_mRNA and bin61.fa_assembly.RAST.CDS.863_mRNA and bin61.fa_assembly.RAST.CDS.1301 and bin61.fa_assembly.RAST.CDS.698 and bin61.fa_assembly.RAST.CDS.1235 and bin61.fa_assembly.RAST.CDS.863 and bin61.fa_assembly.RAST.CDS.1334_mRNA and bin61.fa_assembly.RAST.CDS.1334 and bin61.fa_assembly.RAST.CDS.698_mRNA and bin61.fa_assembly.RAST.CDS.1301_mRNA and bin61.fa_assembly.RAST.CDS.1447_mRNA and bin61.fa_assembly.RAST.CDS.52 and bin61.fa_assembly.RAST.CDS.312_mRNA and bin61.fa_assembly.RAST.CDS.622 and bin61.fa_assembly.RAST.CDS.312 and bin61.fa_assembly.RAST.CDS.1235_mRNA and bin61.fa_assembly.RAST.CDS.724_mRNA and bin61.fa_assembly.RAST.CDS.53_mRNA and bin61.fa_assembly.RAST.CDS.1458 and bin61.fa_assembly.RAST.CDS.724 and bin61.fa_assembly.RAST.CDS.761 and bin61.fa_assembly.RAST.CDS.1281 and bin61.fa_assembly.RAST.CDS.53 and bin61.fa_assembly.RAST.CDS.1460 and bin61.fa_assembly.RAST.CDS.1460_mRNA and bin61.fa_assembly.RAST.CDS.1459_mRNA and bin61.fa_assembly.RAST.CDS.1447 and bin61.fa_assembly.RAST.CDS.1281_mRNA and bin61.fa_assembly.RAST.CDS.52_mRNA and bin61.fa_assembly.RAST.CDS.1459 and bin61.fa_assembly.RAST.CDS.761_mRNA. MetaNetX MNXR142134.
- ATP + DKH → ADP + H+ + DKHP in the cytosol. ATP:5-dehydro-2-deoxy-D-gluconate 6-phosphotransferase, encoded by bin61.fa_assembly.RAST.CDS.598 and bin61.fa_assembly.RAST.CDS.598_mRNA.
- ATP + CoA + fa1 → PPi + AMP + fa1coa in the cytosol. FACOAL140(ISO) (EC 6.2.1.3), encoded by bin61.fa_assembly.RAST.CDS.244 and bin61.fa_assembly.RAST.CDS.1226 and bin61.fa_assembly.RAST.CDS.1226_mRNA and bin61.fa_assembly.RAST.CDS.244_mRNA. MetaNetX MNXR134815.
- ATP + CoA + fa11 → PPi + AMP + fa11coa in the cytosol. FACOAL170(ISO) (EC 6.2.1.3), encoded by bin61.fa_assembly.RAST.CDS.244 and bin61.fa_assembly.RAST.CDS.1226 and bin61.fa_assembly.RAST.CDS.1226_mRNA and bin61.fa_assembly.RAST.CDS.244_mRNA. MetaNetX MNXR134820.
- ATP + CoA + fa3 → PPi + AMP + fa3coa in the cytosol. FACOAL150(ISO) (EC 6.2.1.3), encoded by bin61.fa_assembly.RAST.CDS.244 and bin61.fa_assembly.RAST.CDS.1226 and bin61.fa_assembly.RAST.CDS.1226_mRNA and bin61.fa_assembly.RAST.CDS.244_mRNA. MetaNetX MNXR134817.
- Glycerol-3-phosphate + CDP-1,2-dianteisoheptadecanoylglycerol ⇌ CMP + Dianteisoheptadecanoylphosphatidylglycerophosphate in the cytosol. anteisoheptadecanoyl-CDPdiacylglycerol:sn-glycerol-3-phosphate 3-phosphatidyltransferase (EC 2.7.8.5), encoded by bin61.fa_assembly.RAST.CDS.1272 and bin61.fa_assembly.RAST.CDS.1272_mRNA. MetaNetX MNXR136256.
- Glycerol-3-phosphate + CDP-1,2-diisoheptadecanoylglycerol ⇌ CMP + Diisoheptadecanoylphosphatidylglycerophosphate in the cytosol. isoheptadecanoyl-CDPdiacylglycerol:sn-glycerol-3-phosphate 3-phosphatidyltransferase (EC 2.7.8.5), encoded by bin61.fa_assembly.RAST.CDS.1272 and bin61.fa_assembly.RAST.CDS.1272_mRNA. MetaNetX MNXR136255.
- NADPH + H+ + 6-methyl-3-oxo-heptanoyl-ACP ⇌ NADP + 6-methyl-3-hydroxy-heptanoyl-ACP in the cytosol. 6-methyl-3-oxo-heptanoyl-ACP:NADP+ oxidoreductase (EC 1.1.1.0), encoded by bin61.fa_assembly.RAST.CDS.666_mRNA and bin61.fa_assembly.RAST.CDS.666. MetaNetX MNXR134911.
- Phosphate + Glycogen ⇌ Glucose-1-phosphate + glycogen(n-1) in the cytosol. 1,4-alpha-glucan-branching enzyme, encoded by bin61.fa_assembly.RAST.CDS.242_mRNA and bin61.fa_assembly.RAST.CDS.242. MetaNetX MNXR135018.
- 0.524496 ATP + 0.644609 GTP + 0.400378 CTP + 0.432409 UTP → mRNA + 2.00189 PPi in the cytosol. mRNA synthesis, encoded by bin61.fa_assembly.RAST.CDS.1075 and bin61.fa_assembly.RAST.CDS.1234 and bin61.fa_assembly.RAST.CDS.1074 and bin61.fa_assembly.RAST.CDS.697 and bin61.fa_assembly.RAST.CDS.697_mRNA and bin61.fa_assembly.RAST.CDS.631_mRNA and bin61.fa_assembly.RAST.CDS.1074_mRNA and bin61.fa_assembly.RAST.CDS.1075_mRNA and bin61.fa_assembly.RAST.CDS.720 and bin61.fa_assembly.RAST.CDS.631 and bin61.fa_assembly.RAST.CDS.1234_mRNA and bin61.fa_assembly.RAST.CDS.720_mRNA. MetaNetX MNXR134851.
- NADPH + H+ + 8-methyl-3-oxo-decanoyl-ACP ⇌ NADP + 8-methyl-3-hydroxy-decanoyl-ACP in the cytosol. 8-methyl-3-oxo-decanoyl-ACP:NADP+ oxidoreductase (EC 1.1.1.0), encoded by bin61.fa_assembly.RAST.CDS.666_mRNA and bin61.fa_assembly.RAST.CDS.666. MetaNetX MNXR134865.
- NADPH + H+ + 4-methyl-3-oxo-hexanoyl-ACP ⇌ NADP + 4-methyl-3-hydroxy-hexanoyl-ACP in the cytosol. 4-methyl-3-oxo-hexanoyl-ACP:NADP+ oxidoreductase (EC 1.1.1.0), encoded by bin61.fa_assembly.RAST.CDS.666_mRNA and bin61.fa_assembly.RAST.CDS.666. MetaNetX MNXR134857.
- Glycerol-3-phosphate + CDP-1,2-diisotetradecanoylglycerol ⇌ CMP + Diisotetradecanoylphosphatidylglycerophosphate in the cytosol. isotetradecanoyl-CDPdiacylglycerol:sn-glycerol-3-phosphate 3-phosphatidyltransferase (EC 2.7.8.5), encoded by bin61.fa_assembly.RAST.CDS.1272 and bin61.fa_assembly.RAST.CDS.1272_mRNA. MetaNetX MNXR136257.
- NADPH + H+ + 10-methyl-3-oxo-dodecanoyl-ACP ⇌ NADP + 10-methyl-3-hydroxy-dodecanoyl-ACP in the cytosol. 10-methyl-3-oxo-dodecanoyl-ACP:NADP+ oxidoreductase (EC 1.1.1.0), encoded by bin61.fa_assembly.RAST.CDS.666_mRNA and bin61.fa_assembly.RAST.CDS.666. MetaNetX MNXR134869.
- NADPH + H+ + 12-methyl-3-oxo-tridecanoyl-ACP ⇌ NADP + 12-methyl-3-hydroxy-tridecanoyl-ACP in the cytosol. 12-methyl-3-oxo-tridecanoyl-ACP:NADP+ oxidoreductase (EC 1.1.1.0), encoded by bin61.fa_assembly.RAST.CDS.666_mRNA and bin61.fa_assembly.RAST.CDS.666. MetaNetX MNXR134923.
- Isopentenyldiphosphate + trans,trans,cis-Geranylgeranyl diphosphate → PPi + H+ + ditrans,dicis-Pentaprenyl diphosphate in the cytosol. trans,trans,cis-geranylgeranyl-diphosphate:isopentenyl-diphosphategeranylgeranylcistransferase (EC 2.5.1.-, 2.5.1.31), encoded by bin61.fa_assembly.RAST.CDS.1247_mRNA and bin61.fa_assembly.RAST.CDS.1247. KEGG R08748; MetaNetX MNXR112247.
- Isopentenyldiphosphate + ditrans,dicis-Pentaprenyl diphosphate → PPi + H+ + ditrans,tricis-Hexaprenyl diphosphate in the cytosol. ditrans,dicis-pentaprenyl-diphosphate:isopentenyl-diphosphatepentaprenylcistransferase (EC 2.5.1.-, 2.5.1.31), encoded by bin61.fa_assembly.RAST.CDS.1247_mRNA and bin61.fa_assembly.RAST.CDS.1247. KEGG R08749; MetaNetX MNXR112248.
- Isopentenyldiphosphate + ditrans,tricis-Hexaprenyl diphosphate → PPi + H+ + ditrans,tetracis-Heptaprenyl diphosphate in the cytosol. ditrans,tricis-hexaprenyl-diphosphate:isopentenyl-diphosphatehexaprenylcistransferase (EC 2.5.1.-, 2.5.1.31), encoded by bin61.fa_assembly.RAST.CDS.1247_mRNA and bin61.fa_assembly.RAST.CDS.1247. KEGG R08750; MetaNetX MNXR112249.
- Isopentenyldiphosphate + ditrans,tetracis-Heptaprenyl diphosphate → PPi + H+ + ditrans,pentacis-Octaprenyl diphosphate in the cytosol. ditrans,tetracis-heptaprenyl-diphosphate:isopentenyl-diphosphateheptaprenylcistransferase (EC 2.5.1.-, 2.5.1.31), encoded by bin61.fa_assembly.RAST.CDS.1247_mRNA and bin61.fa_assembly.RAST.CDS.1247. KEGG R08751; MetaNetX MNXR112250.
- Isopentenyldiphosphate + ditrans,pentacis-Octaprenyl diphosphate → PPi + H+ + ditrans,hexacis-Nonaprenyl diphosphate in the cytosol. ditrans,pentacis-octaprenyl-diphosphate:isopentenyl-diphosphateoctaprenylcistransferase (EC 2.5.1.-, 2.5.1.31), encoded by bin61.fa_assembly.RAST.CDS.1247_mRNA and bin61.fa_assembly.RAST.CDS.1247. KEGG R08752; MetaNetX MNXR112251.
- Isopentenyldiphosphate + ditrans,hexacis-Nonaprenyl diphosphate → PPi + H+ + all trans Decaprenyl diphosphate in the cytosol. ditrans,hexacis-nonaprenyl-diphosphate:isopentenyl-diphosphatenonaprenylcistransferase (EC 2.5.1.-, 2.5.1.31), encoded by bin61.fa_assembly.RAST.CDS.1247_mRNA and bin61.fa_assembly.RAST.CDS.1247. KEGG R08753; MetaNetX MNXR139637, MNXR112252.
- Isopentenyldiphosphate + all trans Decaprenyl diphosphate → PPi + H+ + Bactoprenyl diphosphate in the cytosol. di-trans,poly-cis-decaprenyl-diphosphate:isopentenyl-diphosphate undecaprenylcistransferase (EC 2.5.1.-, 2.5.1.31), encoded by bin61.fa_assembly.RAST.CDS.1247_mRNA and bin61.fa_assembly.RAST.CDS.1247. Rhea 18252; KEGG R07269; MetaNetX MNXR139515, MNXR110952.
- NADP + H+ + Reduced-flavodoxins ⇌ NADPH + Oxidized-flavodoxins in the cytosol. Flavodoxin--NADP(+) reductase (EC 1.18.1.2, 1.19.1.1), encoded by bin61.fa_assembly.RAST.CDS.1008_mRNA and bin61.fa_assembly.RAST.CDS.1008. Rhea 50758; MetaNetX MNXR99598.
- H2O + 5-Hydroxyisourate → CO2 + H+ + (R)-Allantoin in the cytosol. rxn04132, no gene assigned. KEGG R06063; MetaNetX MNXR110012.
- H2O + 5-Hydroxyisourate → CO2 + H+ + Allantoin in the cytosol. rxn04133, no gene assigned. KEGG R06064; MetaNetX MNXR134600, MNXR110013.
- NH3 + Glyoxalate → H2O + Iminoglycine in the cytosol. RXN-13329, no gene assigned. Rhea 33350, 33348; KEGG R10245; MetaNetX MNXR113603.
- Myristoyl-CoA + ACP → Myristoyl-ACP + CoA in the cytosol. [Acyl-carrier-protein] acetyltransferase, no gene assigned. MetaNetX MNXR123649.
- NAD + Myristoyl-ACP → NADH + 2 H+ + Tetradecenoyl-ACP in the cytosol. Myristoyl-[acyl-carrier protein] synthase, no gene assigned. MetaNetX MNXR137765.
- H2O + Tetradecenoyl-ACP → HMA in the cytosol. (3R)-3-Hydroxypalmitoyl-[acyl-carrier-protein] hydro-lyase, no gene assigned. MetaNetX MNXR137762.
- all-trans-Heptaprenyl diphosphate + Isopentenyldiphosphate → Farnesylfarnesylgeraniol + PPi + H+ in the cytosol. rxn12008 (EC 2.5.1.-), no gene assigned. KEGG R05611; MetaNetX MNXR109713.
- 2 Phosphatidylglycerol dioctadecanoyl → Glycerol + Stearoylcardiolipin (B. subtilis) in the cytosol. stearoyl-cardiolipin synthase, no gene assigned. MetaNetX MNXR136332.
- NADH + H+ + Hexadecenoyl-ACP → NAD + Palmitoyl-ACP in the cytosol. Hexadecanoyl-[acyl-carrier protein]:malonyl-CoA  C-acyltransferase, no gene assigned. MetaNetX MNXR137755.
- CoA + Indolepyruvate + Oxidizedferredoxin ⇌ CO2 + S-2-(Indol-3-yl)acetyl-CoA + Reducedferredoxin in the cytosol. 3-(indol-3-yl)pyruvate:ferredoxin oxidoreductase (decarboxylating,CoA-indole-acetylating) (EC 1.2.7.8), encoded by bin61.fa_assembly.RAST.CDS.684_mRNA and bin61.fa_assembly.RAST.CDS.685_mRNA and bin61.fa_assembly.RAST.CDS.684 and bin61.fa_assembly.RAST.CDS.685. KEGG R07161; MetaNetX MNXR110860.
- 2 H+ + 2 Reducedferredoxin ⇌ 2 Oxidizedferredoxin + H2 in the cytosol. hydrogen:ferredoxin oxidoreductase (EC 1.12.99.-, 1.12.7.2), encoded by bin61.fa_assembly.RAST.CDS.942_mRNA and bin61.fa_assembly.RAST.CDS.942. KEGG R00019; MetaNetX MNXR100757.

Genes: bin61.fa_assembly.RAST.CDS.244, bin61.fa_assembly.RAST.CDS.1226, bin61.fa_assembly.RAST.CDS.1226_mRNA, bin61.fa_assembly.RAST.CDS.244_mRNA, bin61.fa_assembly.RAST.CDS.1272, bin61.fa_assembly.RAST.CDS.1272_mRNA, bin61.fa_assembly.RAST.CDS.638_mRNA, bin61.fa_assembly.RAST.CDS.638, bin61.fa_assembly.RAST.CDS.1464_mRNA, bin61.fa_assembly.RAST.CDS.1464, bin61.fa_assembly.RAST.CDS.666_mRNA, bin61.fa_assembly.RAST.CDS.666, bin61.fa_assembly.RAST.CDS.1247_mRNA, bin61.fa_assembly.RAST.CDS.1247, bin61.fa_assembly.RAST.CDS.899, bin61.fa_assembly.RAST.CDS.899_mRNA, bin61.fa_assembly.RAST.CDS.1133, bin61.fa_assembly.RAST.CDS.647_mRNA, bin61.fa_assembly.RAST.CDS.633, bin61.fa_assembly.RAST.CDS.642_mRNA, bin61.fa_assembly.RAST.CDS.641, bin61.fa_assembly.RAST.CDS.646, bin61.fa_assembly.RAST.CDS.630, bin61.fa_assembly.RAST.CDS.1454, bin61.fa_assembly.RAST.CDS.1058_mRNA, bin61.fa_assembly.RAST.CDS.929_mRNA, bin61.fa_assembly.RAST.CDS.645, bin61.fa_assembly.RAST.CDS.1468_mRNA, bin61.fa_assembly.RAST.CDS.650, bin61.fa_assembly.RAST.CDS.1132_mRNA, bin61.fa_assembly.RAST.CDS.1271, bin61.fa_assembly.RAST.CDS.844_mRNA, bin61.fa_assembly.RAST.CDS.545, bin61.fa_assembly.RAST.CDS.1223, bin61.fa_assembly.RAST.CDS.933, bin61.fa_assembly.RAST.CDS.650_mRNA, bin61.fa_assembly.RAST.CDS.1236_mRNA, bin61.fa_assembly.RAST.CDS.1468, bin61.fa_assembly.RAST.CDS.649_mRNA, bin61.fa_assembly.RAST.CDS.1230, bin61.fa_assembly.RAST.CDS.641_mRNA, bin61.fa_assembly.RAST.CDS.651, bin61.fa_assembly.RAST.CDS.1236, bin61.fa_assembly.RAST.CDS.644_mRNA, bin61.fa_assembly.RAST.CDS.1469_mRNA, bin61.fa_assembly.RAST.CDS.721, bin61.fa_assembly.RAST.CDS.1243, bin61.fa_assembly.RAST.CDS.545_mRNA, bin61.fa_assembly.RAST.CDS.544_mRNA, bin61.fa_assembly.RAST.CDS.139, bin61.fa_assembly.RAST.CDS.1136_mRNA, bin61.fa_assembly.RAST.CDS.461_mRNA, bin61.fa_assembly.RAST.CDS.630_mRNA, bin61.fa_assembly.RAST.CDS.652, bin61.fa_assembly.RAST.CDS.1138, bin61.fa_assembly.RAST.CDS.634_mRNA, bin61.fa_assembly.RAST.CDS.1110, bin61.fa_assembly.RAST.CDS.1059, bin61.fa_assembly.RAST.CDS.682, bin61.fa_assembly.RAST.CDS.1059_mRNA, bin61.fa_assembly.RAST.CDS.897_mRNA, bin61.fa_assembly.RAST.CDS.1135_mRNA, bin61.fa_assembly.RAST.CDS.845_mRNA, bin61.fa_assembly.RAST.CDS.1296, bin61.fa_assembly.RAST.CDS.845, bin61.fa_assembly.RAST.CDS.593, bin61.fa_assembly.RAST.CDS.635, bin61.fa_assembly.RAST.CDS.139_mRNA, bin61.fa_assembly.RAST.CDS.1133_mRNA, bin61.fa_assembly.RAST.CDS.679, bin61.fa_assembly.RAST.CDS.1135, bin61.fa_assembly.RAST.CDS.933_mRNA, bin61.fa_assembly.RAST.CDS.646_mRNA, bin61.fa_assembly.RAST.CDS.1296_mRNA, bin61.fa_assembly.RAST.CDS.643, bin61.fa_assembly.RAST.CDS.1271_mRNA, bin61.fa_assembly.RAST.CDS.1097, bin61.fa_assembly.RAST.CDS.648, bin61.fa_assembly.RAST.CDS.680, bin61.fa_assembly.RAST.CDS.897, bin61.fa_assembly.RAST.CDS.542_mRNA, bin61.fa_assembly.RAST.CDS.944_mRNA, bin61.fa_assembly.RAST.CDS.1299_mRNA, bin61.fa_assembly.RAST.CDS.1104, bin61.fa_assembly.RAST.CDS.1104_mRNA, bin61.fa_assembly.RAST.CDS.633_mRNA, bin61.fa_assembly.RAST.CDS.929, bin61.fa_assembly.RAST.CDS.461, bin61.fa_assembly.RAST.CDS.1058, bin61.fa_assembly.RAST.CDS.593_mRNA, bin61.fa_assembly.RAST.CDS.644, bin61.fa_assembly.RAST.CDS.1139_mRNA, bin61.fa_assembly.RAST.CDS.647, bin61.fa_assembly.RAST.CDS.1243_mRNA, bin61.fa_assembly.RAST.CDS.1223_mRNA, bin61.fa_assembly.RAST.CDS.1222_mRNA, bin61.fa_assembly.RAST.CDS.1292, bin61.fa_assembly.RAST.CDS.1136, bin61.fa_assembly.RAST.CDS.542, bin61.fa_assembly.RAST.CDS.648_mRNA, bin61.fa_assembly.RAST.CDS.643_mRNA, bin61.fa_assembly.RAST.CDS.1292_mRNA, bin61.fa_assembly.RAST.CDS.1139, bin61.fa_assembly.RAST.CDS.651_mRNA, bin61.fa_assembly.RAST.CDS.642, bin61.fa_assembly.RAST.CDS.45, bin61.fa_assembly.RAST.CDS.1299, bin61.fa_assembly.RAST.CDS.1134, bin61.fa_assembly.RAST.CDS.1137, bin61.fa_assembly.RAST.CDS.695, bin61.fa_assembly.RAST.CDS.1454_mRNA, bin61.fa_assembly.RAST.CDS.844, bin61.fa_assembly.RAST.CDS.721_mRNA, bin61.fa_assembly.RAST.CDS.1132, bin61.fa_assembly.RAST.CDS.1469, bin61.fa_assembly.RAST.CDS.1110_mRNA, bin61.fa_assembly.RAST.CDS.544, bin61.fa_assembly.RAST.CDS.634, bin61.fa_assembly.RAST.CDS.450, bin61.fa_assembly.RAST.CDS.1137_mRNA, bin61.fa_assembly.RAST.CDS.652_mRNA, bin61.fa_assembly.RAST.CDS.649, bin61.fa_assembly.RAST.CDS.645_mRNA, bin61.fa_assembly.RAST.CDS.313, bin61.fa_assembly.RAST.CDS.1134_mRNA, bin61.fa_assembly.RAST.CDS.1222, bin61.fa_assembly.RAST.CDS.1138_mRNA, bin61.fa_assembly.RAST.CDS.632, bin61.fa_assembly.RAST.CDS.63, bin61.fa_assembly.RAST.CDS.450_mRNA, bin61.fa_assembly.RAST.CDS.63_mRNA, bin61.fa_assembly.RAST.CDS.944, bin61.fa_assembly.RAST.CDS.1458_mRNA, bin61.fa_assembly.RAST.CDS.622_mRNA, bin61.fa_assembly.RAST.CDS.863_mRNA, bin61.fa_assembly.RAST.CDS.1301, bin61.fa_assembly.RAST.CDS.698, bin61.fa_assembly.RAST.CDS.1235, bin61.fa_assembly.RAST.CDS.863, bin61.fa_assembly.RAST.CDS.1334_mRNA, bin61.fa_assembly.RAST.CDS.1334, bin61.fa_assembly.RAST.CDS.698_mRNA, bin61.fa_assembly.RAST.CDS.1301_mRNA, bin61.fa_assembly.RAST.CDS.1447_mRNA, bin61.fa_assembly.RAST.CDS.52, bin61.fa_assembly.RAST.CDS.312_mRNA, bin61.fa_assembly.RAST.CDS.622, bin61.fa_assembly.RAST.CDS.312, bin61.fa_assembly.RAST.CDS.1235_mRNA, bin61.fa_assembly.RAST.CDS.724_mRNA, bin61.fa_assembly.RAST.CDS.53_mRNA, bin61.fa_assembly.RAST.CDS.1458, bin61.fa_assembly.RAST.CDS.724, bin61.fa_assembly.RAST.CDS.761, bin61.fa_assembly.RAST.CDS.1281, bin61.fa_assembly.RAST.CDS.53, bin61.fa_assembly.RAST.CDS.1460, bin61.fa_assembly.RAST.CDS.1460_mRNA, bin61.fa_assembly.RAST.CDS.1459_mRNA, bin61.fa_assembly.RAST.CDS.1447, bin61.fa_assembly.RAST.CDS.1281_mRNA, bin61.fa_assembly.RAST.CDS.52_mRNA, bin61.fa_assembly.RAST.CDS.1459, bin61.fa_assembly.RAST.CDS.761_mRNA, bin61.fa_assembly.RAST.CDS.598, bin61.fa_assembly.RAST.CDS.598_mRNA, bin61.fa_assembly.RAST.CDS.976_mRNA, bin61.fa_assembly.RAST.CDS.980, bin61.fa_assembly.RAST.CDS.980_mRNA, bin61.fa_assembly.RAST.CDS.976, bin61.fa_assembly.RAST.CDS.684_mRNA, bin61.fa_assembly.RAST.CDS.685_mRNA, bin61.fa_assembly.RAST.CDS.684, bin61.fa_assembly.RAST.CDS.685, bin61.fa_assembly.RAST.CDS.242_mRNA, bin61.fa_assembly.RAST.CDS.242, bin61.fa_assembly.RAST.CDS.1075, bin61.fa_assembly.RAST.CDS.1234, bin61.fa_assembly.RAST.CDS.1074, bin61.fa_assembly.RAST.CDS.697, bin61.fa_assembly.RAST.CDS.697_mRNA, bin61.fa_assembly.RAST.CDS.631_mRNA, bin61.fa_assembly.RAST.CDS.1074_mRNA, bin61.fa_assembly.RAST.CDS.1075_mRNA, bin61.fa_assembly.RAST.CDS.720, bin61.fa_assembly.RAST.CDS.631, bin61.fa_assembly.RAST.CDS.1234_mRNA, bin61.fa_assembly.RAST.CDS.720_mRNA, bin61.fa_assembly.RAST.CDS.942_mRNA, bin61.fa_assembly.RAST.CDS.942, bin61.fa_assembly.RAST.CDS.1008_mRNA, bin61.fa_assembly.RAST.CDS.1008